One subsystem of 1262796.0 (lanl/friendlyNets), a genome-scale metabolic model of Clostridium sp. CAG:343: 7 reactions and 4 genes.
The model file names no subsystems; reactions are grouped by the subsystem or pathway that their identifiers have in BiGG, VMH, KEGG or MetaCyc, so a group may be only a fragment of its pathway.

1. L-glutamine:D-fructose-6-phosphate isomerase (deaminating), EC 2.6.1.16
   L-Glutamine + D-fructose-6-phosphate ⇌ L-Glutamate + D-Glucosamine phosphate  (cytosol)
   Genes: CDC07086.1

2. L-Aspartate:2-oxoglutarate aminotransferase, EC 2.6.1.1
   L-Glutamate + Oxaloacetate → 2-Oxoglutarate + L-Aspartate  (cytosol)

3. L-glutamate:NAD+ oxidoreductase (transaminating), EC 1.4.1.14
   NADH + 2-Oxoglutarate + L-Glutamine + H+ → NAD + 2 L-Glutamate  (cytosol)

4. L-aspartate:L-glutamine amido-ligase (AMP-forming), EC 6.3.5.4
   L-Glutamine + H2O + ATP + L-Aspartate → L-Glutamate + L-Asparagine + PPi + AMP + 2 H+  (cytosol)
   Genes: CDC07584.1 or CDC07583.1

5. Carbon-dioxide:ammonia ligase (ADP-forming,carbamate-phosphorylating), EC 6.3.4.16, 6.3.4.16-
   H2O + 2 ATP + CO2 + NH3 → Carbamoylphosphate + 2 ADP + Phosphate + 3 H+  (cytosol)
   Genes: CDC05799.1

6. L-Alanine:NAD+ oxidoreductase (deaminating), EC 1.4.1.1
   NADH + NH3 + Pyruvate + H+ → H2O + NAD + L-Alanine  (cytosol)

7. L-glutamine:D-fructose-6-phosphate isomerase (deaminating), EC 2.6.1.16
   6-O-phosphonato-beta-D-fructofuranose + L-Glutamine → L-Glutamate + D-Glucosamine phosphate  (cytosol)

Genes: CDC07584.1, CDC07583.1, CDC07086.1, CDC05799.1

Subsystem: Alanine, aspartate and glutamate metabolism